Metabolic pathways - Streptomyces okerensis (part 1 of 4)
KEGG pathway soke01100
Organism: Streptomyces okerensis (Prokaryotes > Bacteria > Actinomycetota > Streptomyces)
Derived from the reference map by orthology, which does not show that the pathway is active here.
Only part of this genome's gene assignments is listed here.
Class: Pathway map

Valine/isoleucine biosynthesis, pyruvate => valine / 2-oxobutanoate => isoleucine (module M00019, complete in this genome)
1) Pyruvate <=> (S)-2-Acetolactate. (S)-2-Acetolactate + CO2 <=> 2 Pyruvate (R00226, EC 2.2.1.6). Catalysed by acetolactate synthase I/II/III large subunit: ACE1N8_12810; acetolactate synthase I/III small subunit: ilvN (ACE1N8_25340).
2) (S)-2-Acetolactate <=> 3-Hydroxy-3-methyl-2-oxobutanoic acid (R05071, EC 1.1.1.86). Catalysed by ketol-acid reductoisomerase: ilvC (ACE1N8_25345).
3) 3-Hydroxy-3-methyl-2-oxobutanoic acid => (R)-2,3-Dihydroxy-3-methylbutanoate. (R)-2,3-Dihydroxy-3-methylbutanoate + NADP+ <=> 3-Hydroxy-3-methyl-2-oxobutanoic acid + NADPH + H+ (R04440, EC 1.1.1.86). Catalysed by ketol-acid reductoisomerase: ilvC.
  Alternative to steps 2-3: (S)-2-Acetolactate => (R)-2,3-Dihydroxy-3-methylbutanoate. (R)-2,3-Dihydroxy-3-methylbutanoate + NADP+ <=> (S)-2-Acetolactate + NADPH + H+ (R04439, EC 1.1.1.86). Catalysed by ketol-acid reductoisomerase: ilvC.
4) (R)-2,3-Dihydroxy-3-methylbutanoate <=> 3-Methyl-2-oxobutanoic acid. (R)-2,3-Dihydroxy-3-methylbutanoate <=> 3-Methyl-2-oxobutanoic acid + H2O (R04441, EC 4.2.1.9). Catalysed by dihydroxy-acid dehydratase: ilvD (ACE1N8_19595).
5) 3-Methyl-2-oxobutanoic acid <=> L-Valine. L-Valine + 2-Oxoglutarate <=> 3-Methyl-2-oxobutanoic acid + L-Glutamate (R01214, EC 2.6.1.42). Catalysed by branched-chain amino acid aminotransferase: ACE1N8_06180.
6) New starting compound: 2-Oxobutanoate <=> (S)-2-Aceto-2-hydroxybutanoate. Pyruvate + 2-Oxobutanoate <=> (S)-2-Aceto-2-hydroxybutanoate + CO2 (R08648, EC 2.2.1.6). Catalysed by acetolactate synthase I/II/III large subunit: ACE1N8_12810; acetolactate synthase I/III small subunit: ilvN.
7) (S)-2-Aceto-2-hydroxybutanoate <=> (R)-3-Hydroxy-3-methyl-2-oxopentanoate (R05069, EC 1.1.1.86). Catalysed by ketol-acid reductoisomerase: ilvC.
8) (R)-3-Hydroxy-3-methyl-2-oxopentanoate => (R)-2,3-Dihydroxy-3-methylpentanoate. (R)-2,3-Dihydroxy-3-methylpentanoate + NADP+ <=> (R)-3-Hydroxy-3-methyl-2-oxopentanoate + NADPH + H+ (R05068, EC 1.1.1.86). Catalysed by ketol-acid reductoisomerase: ilvC.
9) (R)-2,3-Dihydroxy-3-methylpentanoate <=> (S)-3-Methyl-2-oxopentanoic acid. (R)-2,3-Dihydroxy-3-methylpentanoate <=> (S)-3-Methyl-2-oxopentanoic acid + H2O (R05070, EC 4.2.1.9). Catalysed by dihydroxy-acid dehydratase: ilvD.
10) (S)-3-Methyl-2-oxopentanoic acid <=> L-Isoleucine. L-Isoleucine + 2-Oxoglutarate <=> (S)-3-Methyl-2-oxopentanoic acid + L-Glutamate (R02199, EC 2.6.1.42). Catalysed by branched-chain amino acid aminotransferase: ACE1N8_06180.

Lysine biosynthesis, succinyl-DAP pathway, aspartate => lysine (module M00016, complete in this genome)
1) L-Aspartate <=> 4-Phospho-L-aspartate. ATP + L-Aspartate <=> ADP + 4-Phospho-L-aspartate (R00480, EC 2.7.2.4). Catalysed by aspartate kinase: ACE1N8_18700.
2) 4-Phospho-L-aspartate <=> L-Aspartate 4-semialdehyde. L-Aspartate 4-semialdehyde + Orthophosphate + NADP+ <=> 4-Phospho-L-aspartate + NADPH + H+ (R02291, EC 1.2.1.11). Catalysed by aspartate-semialdehyde dehydrogenase: ACE1N8_18705.
3) L-Aspartate 4-semialdehyde <=> (2S,4S)-4-Hydroxy-2,3,4,5-tetrahydrodipicolinate. L-Aspartate 4-semialdehyde + Pyruvate <=> (2S,4S)-4-Hydroxy-2,3,4,5-tetrahydrodipicolinate + H2O (R10147, EC 4.3.3.7). Catalysed by 4-hydroxy-tetrahydrodipicolinate synthase: ACE1N8_29900.
4) (2S,4S)-4-Hydroxy-2,3,4,5-tetrahydrodipicolinate <=> 2,3,4,5-Tetrahydrodipicolinate. 2,3,4,5-Tetrahydrodipicolinate + NAD+ + H2O <=> (2S,4S)-4-Hydroxy-2,3,4,5-tetrahydrodipicolinate + NADH + H+ (R04198, EC 1.17.1.8). Catalysed by 4-hydroxy-tetrahydrodipicolinate reductase: dapB (ACE1N8_26350). Alternatively: 2,3,4,5-Tetrahydrodipicolinate + NADP+ + H2O <=> (2S,4S)-4-Hydroxy-2,3,4,5-tetrahydrodipicolinate + NADPH + H+ (R04199, EC 1.17.1.8). Catalysed by 4-hydroxy-tetrahydrodipicolinate reductase: dapB.
5) 2,3,4,5-Tetrahydrodipicolinate <=> N-Succinyl-2-L-amino-6-oxoheptanedioate. Succinyl-CoA + 2,3,4,5-Tetrahydrodipicolinate + H2O <=> CoA + N-Succinyl-2-L-amino-6-oxoheptanedioate (R04365, EC 2.3.1.117). Catalysed by 2,3,4,5-tetrahydropyridine-2,6-dicarboxylate N-succinyltransferase: dapD (ACE1N8_08160).
6) N-Succinyl-2-L-amino-6-oxoheptanedioate <=> N-Succinyl-LL-2,6-diaminoheptanedioate. N-Succinyl-LL-2,6-diaminoheptanedioate + 2-Oxoglutarate <=> N-Succinyl-2-L-amino-6-oxoheptanedioate + L-Glutamate (R04475, EC 2.6.1.17). Catalysed by N-succinyldiaminopimelate aminotransferase: ACE1N8_18510.
7) N-Succinyl-LL-2,6-diaminoheptanedioate <=> LL-2,6-Diaminoheptanedioate. N-Succinyl-LL-2,6-diaminoheptanedioate + H2O <=> Succinate + LL-2,6-Diaminoheptanedioate (R02734, EC 3.5.1.18). Catalysed by succinyl-diaminopimelate desuccinylase: dapE (ACE1N8_23120).
8) LL-2,6-Diaminoheptanedioate <=> meso-2,6-Diaminoheptanedioate (R02735, EC 5.1.1.7). Catalysed by diaminopimelate epimerase: dapF (ACE1N8_26620).
9) meso-2,6-Diaminoheptanedioate <=> L-Lysine. Reaction R00451.

De novo purine biosynthesis, PRPP + glutamine => IMP (module M00048, complete in this genome)
1) 5-Phospho-alpha-D-ribose 1-diphosphate + L-Glutamine <=> 5-Phosphoribosylamine. 5-Phosphoribosylamine + Diphosphate + L-Glutamate <=> L-Glutamine + 5-Phospho-alpha-D-ribose 1-diphosphate + H2O (R01072, EC 2.4.2.14). Catalysed by amidophosphoribosyltransferase: purF (ACE1N8_16695).
2) 5-Phosphoribosylamine <=> 5'-Phosphoribosylglycinamide. ATP + 5-Phosphoribosylamine + Glycine <=> ADP + Orthophosphate + 5'-Phosphoribosylglycinamide (R04144, EC 6.3.4.13). Catalysed by phosphoribosylamine---glycine ligase: purD (ACE1N8_16790).
3) 5'-Phosphoribosylglycinamide <=> 5'-Phosphoribosyl-N-formylglycinamide. 10-Formyltetrahydrofolate + 5'-Phosphoribosylglycinamide <=> Tetrahydrofolate + 5'-Phosphoribosyl-N-formylglycinamide (R04325, EC 2.1.2.2). Catalysed by phosphoribosylglycinamide formyltransferase 1: purN (ACE1N8_21625).
4) 5'-Phosphoribosyl-N-formylglycinamide <=> 2-(Formamido)-N1-(5'-phosphoribosyl)acetamidine. ATP + 5'-Phosphoribosyl-N-formylglycinamide + L-Glutamine + H2O <=> ADP + Orthophosphate + 2-(Formamido)-N1-(5'-phosphoribosyl)acetamidine + L-Glutamate (R04463, EC 6.3.5.3). Catalysed by phosphoribosylformylglycinamidine synthase subunit PurS: purS (ACE1N8_16730); phosphoribosylformylglycinamidine synthase subunit PurQ / glutaminase: purQ (ACE1N8_16725); phosphoribosylformylglycinamidine synthase subunit PurL: purL (ACE1N8_16720).
5) 2-(Formamido)-N1-(5'-phosphoribosyl)acetamidine <=> Aminoimidazole ribotide. ATP + 2-(Formamido)-N1-(5'-phosphoribosyl)acetamidine <=> ADP + Orthophosphate + Aminoimidazole ribotide (R04208, EC 6.3.3.1). Catalysed by phosphoribosylformylglycinamidine cyclo-ligase: purM (ACE1N8_16690).
6) Aminoimidazole ribotide <=> 5-Carboxyamino-1-(5-phospho-D-ribosyl)imidazole. Reaction R07404.
7) 5-Carboxyamino-1-(5-phospho-D-ribosyl)imidazole <=> 1-(5-Phospho-D-ribosyl)-5-amino-4-imidazolecarboxylate. Reaction R07405.
8) 1-(5-Phospho-D-ribosyl)-5-amino-4-imidazolecarboxylate <=> 1-(5'-Phosphoribosyl)-5-amino-4-(N-succinocarboxamide)-imidazole. Reaction R04591.
9) 1-(5'-Phosphoribosyl)-5-amino-4-(N-succinocarboxamide)-imidazole <=> 1-(5'-Phosphoribosyl)-5-amino-4-imidazolecarboxamide. 1-(5'-Phosphoribosyl)-5-amino-4-(N-succinocarboxamide)-imidazole <=> Fumarate + 1-(5'-Phosphoribosyl)-5-amino-4-imidazolecarboxamide (R04559, EC 4.3.2.2). Catalysed by adenylosuccinate lyase: purB (ACE1N8_04980).
10) 1-(5'-Phosphoribosyl)-5-amino-4-imidazolecarboxamide <=> 1-(5'-Phosphoribosyl)-5-formamido-4-imidazolecarboxamide. 10-Formyltetrahydrofolate + 1-(5'-Phosphoribosyl)-5-amino-4-imidazolecarboxamide <=> Tetrahydrofolate + 1-(5'-Phosphoribosyl)-5-formamido-4-imidazolecarboxamide (R04560, EC 2.1.2.3). Catalysed by phosphoribosylaminoimidazolecarboxamide formyltransferase / IMP cyclohydrolase: purH (ACE1N8_21630).
11) 1-(5'-Phosphoribosyl)-5-formamido-4-imidazolecarboxamide <=> IMP. IMP + H2O <=> 1-(5'-Phosphoribosyl)-5-formamido-4-imidazolecarboxamide (R01127, EC 3.5.4.10). Catalysed by phosphoribosylaminoimidazolecarboxamide formyltransferase / IMP cyclohydrolase: purH.

Histidine biosynthesis, PRPP => histidine (module M00026, complete in this genome)
1) 5-Phospho-alpha-D-ribose 1-diphosphate <=> 1-(5-Phospho-D-ribosyl)-ATP. 1-(5-Phospho-D-ribosyl)-ATP + Diphosphate <=> ATP + 5-Phospho-alpha-D-ribose 1-diphosphate (R01071, EC 2.4.2.17). Catalysed by ATP phosphoribosyltransferase: hisG (ACE1N8_05690).
2) 1-(5-Phospho-D-ribosyl)-ATP <=> Phosphoribosyl-AMP. Reaction R04035.
3) Phosphoribosyl-AMP <=> 5-(5-Phospho-D-ribosylaminoformimino)-1-(5-phosphoribosyl)-imidazole-4-carboxamide. Phosphoribosyl-AMP + H2O <=> 5-(5-Phospho-D-ribosylaminoformimino)-1-(5-phosphoribosyl)-imidazole-4-carboxamide (R04037, EC 3.5.4.19). Catalysed by phosphoribosyl-AMP cyclohydrolase: hisI (ACE1N8_08875).
4) 5-(5-Phospho-D-ribosylaminoformimino)-1-(5-phosphoribosyl)-imidazole-4-carboxamide <=> N-(5'-Phospho-D-1'-ribulosylformimino)-5-amino-1-(5''-phospho-D-ribosyl)-4-imidazolecarboxamide. Reaction R04640.
5) N-(5'-Phospho-D-1'-ribulosylformimino)-5-amino-1-(5''-phospho-D-ribosyl)-4-imidazolecarboxamide <=> D-erythro-1-(Imidazol-4-yl)glycerol 3-phosphate. N-(5'-Phospho-D-1'-ribulosylformimino)-5-amino-1-(5''-phospho-D-ribosyl)-4-imidazolecarboxamide + L-Glutamine <=> D-erythro-1-(Imidazol-4-yl)glycerol 3-phosphate + 1-(5'-Phosphoribosyl)-5-amino-4-imidazolecarboxamide + L-Glutamate (R04558, EC 4.3.2.10). Catalysed by imidazole glycerol-phosphate synthase subunit HisF: hisF (ACE1N8_08890); imidazole glycerol-phosphate synthase subunit HisH: hisH (ACE1N8_08905).
6) D-erythro-1-(Imidazol-4-yl)glycerol 3-phosphate <=> 3-(Imidazol-4-yl)-2-oxopropyl phosphate. Reaction R03457.
7) 3-(Imidazol-4-yl)-2-oxopropyl phosphate <=> L-Histidinol phosphate. Reaction R03243.
8) L-Histidinol phosphate <=> L-Histidinol. L-Histidinol phosphate + H2O <=> L-Histidinol + Orthophosphate (R03013, EC 3.1.3.15). Catalysed by histidinol-phosphatase: hisN (ACE1N8_23485).
9) L-Histidinol <=> L-Histidinal. L-Histidinol + NAD+ <=> L-Histidinal + NADH + H+ (R03012, EC 1.1.1.23). Catalysed by histidinol dehydrogenase: hisD (ACE1N8_08925).
10) L-Histidinal <=> L-Histidine. L-Histidinal + H2O + NAD+ <=> L-Histidine + NADH + H+ (R01163, EC 1.1.1.23). Catalysed by histidinol dehydrogenase: hisD.

Citrate cycle, first carbon oxidation, oxaloacetate => 2-oxoglutarate (module M00010, complete in this genome)
1) Oxaloacetate + Acetyl-CoA <=> Citrate. Reaction R00351.
2) Citrate <=> Isocitrate. Citrate <=> cis-Aconitate + H2O (R01325, EC 4.2.1.3). Catalysed by aconitate hydratase A / 2-methylisocitrate dehydratase: acnA (ACE1N8_28250). Then: Isocitrate <=> cis-Aconitate + H2O (R01900, EC 4.2.1.3). Catalysed by aconitate hydratase A / 2-methylisocitrate dehydratase: acnA. Alternatively: Citrate <=> Isocitrate (R01324, EC 4.2.1.3). Catalysed by aconitate hydratase A / 2-methylisocitrate dehydratase: acnA.
3) Isocitrate <=> 2-Oxoglutarate. Isocitrate + NADP+ <=> Oxalosuccinate + NADPH + H+ (R01899, EC 1.1.1.42). Catalysed by isocitrate dehydrogenase: ACE1N8_31735. Then: Oxalosuccinate <=> 2-Oxoglutarate + CO2 (R00268, EC 1.1.1.42). Catalysed by isocitrate dehydrogenase: ACE1N8_31735. Alternatively: Isocitrate + NADP+ <=> 2-Oxoglutarate + CO2 + NADPH + H+ (R00267, EC 1.1.1.42). Catalysed by isocitrate dehydrogenase: ACE1N8_31735.

Glycolysis (Embden-Meyerhof pathway), glucose => pyruvate (module M00001, complete in this genome)
1) alpha-D-Glucose <=> alpha-D-Glucose 6-phosphate. Polyphosphate + alpha-D-Glucose <=> Polyphosphate + alpha-D-Glucose 6-phosphate (R02189, EC 2.7.1.63). Catalysed by polyphosphate glucokinase: ppgK (ACE1N8_22730).
2) alpha-D-Glucose 6-phosphate <=> D-Fructose 6-phosphate (R13199, EC 5.3.1.9). Catalysed by glucose-6-phosphate isomerase: pgi (ACE1N8_08320).
3) D-Fructose 6-phosphate <=> D-Fructose 1,6-bisphosphate. Reaction R00756 or R05805.
4) D-Fructose 1,6-bisphosphate <=> Glycerone phosphate + D-Glyceraldehyde 3-phosphate. Reaction R01068.
5) Glycerone phosphate <=> D-Glyceraldehyde 3-phosphate. D-Glyceraldehyde 3-phosphate <=> Glycerone phosphate (R01015, EC 5.3.1.1). Catalysed by triosephosphate isomerase (TIM): tpiA (ACE1N8_08335).
6) D-Glyceraldehyde 3-phosphate <=> 3-Phospho-D-glyceroyl phosphate. Reaction R01061 or R01063.
7) 3-Phospho-D-glyceroyl phosphate <=> 3-Phospho-D-glycerate. ATP + 3-Phospho-D-glycerate <=> ADP + 3-Phospho-D-glyceroyl phosphate (R01512, EC 2.7.2.3). Catalysed by phosphoglycerate kinase: pgk (ACE1N8_08340).
8) 3-Phospho-D-glycerate <=> 2-Phospho-D-glycerate. Reaction R01518.
9) 2-Phospho-D-glycerate <=> Phosphoenolpyruvate. 2-Phospho-D-glycerate <=> Phosphoenolpyruvate + H2O (R00658, EC 4.2.1.11). Catalysed by enolase 1/2/3: eno (ACE1N8_14570).
10) Phosphoenolpyruvate <=> Pyruvate. ATP + Pyruvate <=> ADP + Phosphoenolpyruvate (R00200, EC 2.7.1.40). Catalysed by pyruvate kinase: pyk (ACE1N8_08715), pyk (ACE1N8_24825).

C5 isoprenoid biosynthesis, non-mevalonate pathway (module M00096, complete in this genome)
1) D-Glyceraldehyde 3-phosphate + Pyruvate <=> 1-Deoxy-D-xylulose 5-phosphate. Pyruvate + D-Glyceraldehyde 3-phosphate <=> 1-Deoxy-D-xylulose 5-phosphate + CO2 (R05636, EC 2.2.1.7). Catalysed by 1-deoxy-D-xylulose-5-phosphate synthase: dxs (ACE1N8_28310), dxs (ACE1N8_31325).
2) 1-Deoxy-D-xylulose 5-phosphate <=> 2-C-Methyl-D-erythritol 4-phosphate. 2-C-Methyl-D-erythritol 4-phosphate + NADP+ <=> 1-Deoxy-D-xylulose 5-phosphate + NADPH + H+ (R05688, EC 1.1.1.267). Catalysed by 1-deoxy-D-xylulose-5-phosphate reductoisomerase: dxr (ACE1N8_26220).
3) 2-C-Methyl-D-erythritol 4-phosphate <=> 4-(Cytidine 5'-diphospho)-2-C-methyl-D-erythritol. Reaction R05633.
4) 4-(Cytidine 5'-diphospho)-2-C-methyl-D-erythritol <=> 2-Phospho-4-(cytidine 5'-diphospho)-2-C-methyl-D-erythritol. Reaction R05634.
5) 2-Phospho-4-(cytidine 5'-diphospho)-2-C-methyl-D-erythritol <=> 2-C-Methyl-D-erythritol 2,4-cyclodiphosphate. 2-Phospho-4-(cytidine 5'-diphospho)-2-C-methyl-D-erythritol <=> 2-C-Methyl-D-erythritol 2,4-cyclodiphosphate + CMP (R05637, EC 4.6.1.12). Catalysed by 2-C-methyl-D-erythritol 2,4-cyclodiphosphate synthase: ispF (ACE1N8_15975).
6) 2-C-Methyl-D-erythritol 2,4-cyclodiphosphate <=> 1-Hydroxy-2-methyl-2-butenyl 4-diphosphate. 2-C-Methyl-D-erythritol 2,4-cyclodiphosphate + 2 Reduced ferredoxin <=> 1-Hydroxy-2-methyl-2-butenyl 4-diphosphate + H2O + 2 Oxidized ferredoxin (R08689, EC 1.17.7.1). Catalysed by (E)-4-hydroxy-3-methylbut-2-enyl-diphosphate synthase: ispG (ACE1N8_26230), ispG (ACE1N8_31320). Alternatively: 1-Hydroxy-2-methyl-2-butenyl 4-diphosphate + H2O + Oxidized flavodoxin <=> 2-C-Methyl-D-erythritol 2,4-cyclodiphosphate + Reduced flavodoxin (R10859, EC 1.17.7.3). Catalysed by (E)-4-hydroxy-3-methylbut-2-enyl-diphosphate synthase: ispG.
7) 1-Hydroxy-2-methyl-2-butenyl 4-diphosphate <=> Isopentenyl diphosphate. Reaction R05884.
8) Isopentenyl diphosphate <=> Dimethylallyl diphosphate (R01123, EC 5.3.3.2). Catalysed by isopentenyl-diphosphate Delta-isomerase: idi (ACE1N8_31235).

Pentose phosphate pathway, oxidative phase, glucose-6P => ribulose-5P (module M00006, complete in this genome)
1) beta-D-Glucose 6-phosphate <=> D-Glucono-1,5-lactone 6-phosphate. beta-D-Glucose 6-phosphate + NADP+ <=> D-Glucono-1,5-lactone 6-phosphate + NADPH + H+ (R02736, EC 1.1.1.363, 1.1.1.49). Catalysed by glucose-6-phosphate 1-dehydrogenase: zwf (ACE1N8_08265), zwf (ACE1N8_30880). Alternatively: beta-D-Glucose 6-phosphate + NAD+ <=> D-Glucono-1,5-lactone 6-phosphate + NADH + H+ (R10907, EC 1.1.1.363). Catalysed by glucose-6-phosphate 1-dehydrogenase: zwf.
2) D-Glucono-1,5-lactone 6-phosphate <=> 6-Phospho-D-gluconate. D-Glucono-1,5-lactone 6-phosphate + H2O <=> 6-Phospho-D-gluconate (R02035, EC 3.1.1.31). Catalysed by 6-phosphogluconolactonase: pgl (ACE1N8_08275).
3) 6-Phospho-D-gluconate <=> D-Ribulose 5-phosphate. 6-Phospho-D-gluconate + NADP+ <=> D-Ribulose 5-phosphate + CO2 + NADPH + H+ (R01528, EC 1.1.1.44). Catalysed by 6-phosphogluconate dehydrogenase: gnd (ACE1N8_17530), gnd (ACE1N8_30870), gndA (ACE1N8_32660). Alternatively: 6-Phospho-D-gluconate + NAD+ <=> D-Ribulose 5-phosphate + CO2 + NADH + H+ (R10221, EC 1.1.1.343). Catalysed by 6-phosphogluconate dehydrogenase: gnd, gndA.

Pyrimidine deoxyribonucleotide biosynthesis, UDP => dTTP (module M00938, complete in this genome)
1) UDP <=> dUDP. Reaction R02018.
2) dUDP <=> dUTP. ATP + dUDP <=> ADP + dUTP (R02331, EC 2.7.4.6). Catalysed by nucleoside-diphosphate kinase: ndk (ACE1N8_12055).
3) dUTP <=> dUMP. dUTP + H2O <=> dUMP + Diphosphate (R02100, EC 3.6.1.23). Catalysed by dUTP diphosphatase: dut (ACE1N8_27010).
4) dUMP <=> dTMP. 5,10-Methylenetetrahydrofolate + dUMP + NADPH + H+ <=> Tetrahydrofolate + dTMP + NADP+ (R06613, EC 2.1.1.148). Catalysed by thymidylate synthase (FAD): thyX (ACE1N8_26370).
5) dTMP <=> dTDP. ATP + dTMP <=> ADP + dTDP (R02094, EC 2.7.4.9). Catalysed by dTMP kinase: tmk (ACE1N8_19160).
6) dTDP <=> dTTP. ATP + dTDP <=> ADP + dTTP (R02093, EC 2.7.4.6). Catalysed by nucleoside-diphosphate kinase: ndk.

Ectoine biosynthesis, aspartate => ectoine (module M00033, complete in this genome)
1) L-Aspartate <=> 4-Phospho-L-aspartate. Reaction R00480 (ACE1N8_18700), as in step 1 of module M00016.
2) 4-Phospho-L-aspartate <=> L-Aspartate 4-semialdehyde. Reaction R02291 (ACE1N8_18705), as in step 2 of module M00016.
3) L-Aspartate 4-semialdehyde <=> L-2,4-Diaminobutanoate. L-Glutamate + L-Aspartate 4-semialdehyde <=> 2-Oxoglutarate + L-2,4-Diaminobutanoate (R06977, EC 2.6.1.76). Catalysed by diaminobutyrate-2-oxoglutarate transaminase: ectB (ACE1N8_07860).
4) L-2,4-Diaminobutanoate <=> N(gamma)-Acetyldiaminobutyrate. L-2,4-Diaminobutanoate + Acetyl-CoA <=> N(gamma)-Acetyldiaminobutyrate + CoA (R06978, EC 2.3.1.178). Catalysed by L-2,4-diaminobutyric acid acetyltransferase: ectA (ACE1N8_07855).
5) N(gamma)-Acetyldiaminobutyrate <=> Ectoine. Reaction R06979.

Citrate cycle, second carbon oxidation, 2-oxoglutarate => oxaloacetate (module M00011, complete in this genome)
1) 2-Oxoglutarate + Enzyme N6-(lipoyl)lysine => [Dihydrolipoyllysine-residue succinyltransferase] S-succinyldihydrolipoyllysine. 2-Oxoglutarate + Thiamin diphosphate <=> 3-Carboxy-1-hydroxypropyl-ThPP + CO2 (R00621, EC 1.2.4.2). Catalysed by multifunctional 2-oxoglutarate metabolism enzyme: ACE1N8_23825. Then: 3-Carboxy-1-hydroxypropyl-ThPP + Enzyme N6-(lipoyl)lysine <=> [Dihydrolipoyllysine-residue succinyltransferase] S-succinyldihydrolipoyllysine + Thiamin diphosphate (R03316, EC 1.2.4.2). Catalysed by multifunctional 2-oxoglutarate metabolism enzyme: ACE1N8_23825. Alternatively: 2-Oxoglutarate + Enzyme N6-(lipoyl)lysine <=> [Dihydrolipoyllysine-residue succinyltransferase] S-succinyldihydrolipoyllysine + CO2 (R01700, EC 1.2.4.2). Catalysed by multifunctional 2-oxoglutarate metabolism enzyme: ACE1N8_23825.
2) [Dihydrolipoyllysine-residue succinyltransferase] S-succinyldihydrolipoyllysine => Succinyl-CoA + Enzyme N6-(dihydrolipoyl)lysine. Succinyl-CoA + Enzyme N6-(dihydrolipoyl)lysine <=> CoA + [Dihydrolipoyllysine-residue succinyltransferase] S-succinyldihydrolipoyllysine (R02570, EC 2.3.1.61). Catalysed by multifunctional 2-oxoglutarate metabolism enzyme: ACE1N8_23825.
3) Enzyme N6-(dihydrolipoyl)lysine <=> Enzyme N6-(lipoyl)lysine. Enzyme N6-(dihydrolipoyl)lysine + NAD+ <=> Enzyme N6-(lipoyl)lysine + NADH + H+ (R07618, EC 1.8.1.4). Catalysed by dihydrolipoyl dehydrogenase: lpdA (ACE1N8_09585).
4) Succinyl-CoA <=> Succinate. ATP + Succinate + CoA <=> ADP + Orthophosphate + Succinyl-CoA (R00405, EC 6.2.1.5). Catalysed by succinyl-CoA synthetase alpha subunit: sucD (ACE1N8_21605); succinyl-CoA synthetase beta subunit: sucC (ACE1N8_21600).
5) Succinate <=> Fumarate. Quinone + Succinate <=> Hydroquinone + Fumarate (R02164, EC 1.3.5.1). Catalysed by succinate dehydrogenase cytochrome b subunit: sdhC (ACE1N8_21830).
6) Fumarate <=> (S)-Malate. (S)-Malate <=> Fumarate + H2O (R01082, EC 4.2.1.2). Catalysed by fumarate hydratase, class I: ACE1N8_22685.
7) (S)-Malate <=> Oxaloacetate. Reaction R00342 or R00361.

Pentose phosphate pathway, non-oxidative phase, fructose-6P => ribose-5P (module M00007, complete in this genome)
1) D-Fructose 6-phosphate + D-Glyceraldehyde 3-phosphate <=> D-Erythrose 4-phosphate + D-Xylulose 5-phosphate (R01067, EC 2.2.1.1). Catalysed by transketolase: ACE1N8_30160.
2) D-Erythrose 4-phosphate + D-Fructose 6-phosphate <=> Sedoheptulose 7-phosphate + D-Glyceraldehyde 3-phosphate. Sedoheptulose 7-phosphate + D-Glyceraldehyde 3-phosphate <=> D-Erythrose 4-phosphate + D-Fructose 6-phosphate (R08575, EC 2.2.1.2). Catalysed by transaldolase: tal (ACE1N8_08260).
3) Sedoheptulose 7-phosphate + D-Glyceraldehyde 3-phosphate <=> D-Ribose 5-phosphate + D-Xylulose 5-phosphate (R01641, EC 2.2.1.1). Catalysed by transketolase: ACE1N8_30160.
4) D-Xylulose 5-phosphate <=> D-Ribulose 5-phosphate. D-Ribulose 5-phosphate <=> D-Xylulose 5-phosphate (R01529, EC 5.1.3.1). Catalysed by ribulose-phosphate 3-epimerase: rpe (ACE1N8_05805).
5) D-Ribulose 5-phosphate <=> D-Ribose 5-phosphate. Reaction R01056.

Purine degradation, xanthine => urea (module M00546, complete in this genome)
1) Xanthine <=> Urate. Reaction R02103 or R02107.
2) Urate <=> 5-Hydroxyisourate. Urate + Oxygen + H2O <=> 5-Hydroxyisourate + Hydrogen peroxide (R02106, EC 1.7.3.3). Catalysed by urate oxidase: pucL (ACE1N8_29355).
3) 5-Hydroxyisourate <=> 5-Hydroxy-2-oxo-4-ureido-2,5-dihydro-1H-imidazole-5-carboxylate. 5-Hydroxyisourate + H2O <=> 5-Hydroxy-2-oxo-4-ureido-2,5-dihydro-1H-imidazole-5-carboxylate (R06601, EC 3.5.2.17). Catalysed by 5-hydroxyisourate hydrolase: uraH (ACE1N8_29350).
4) 5-Hydroxy-2-oxo-4-ureido-2,5-dihydro-1H-imidazole-5-carboxylate <=> (S)-Allantoin. Reaction R06604.
5) (S)-Allantoin <=> Allantoate. (S)-Allantoin + H2O <=> Allantoate (R02425, EC 3.5.2.5). Catalysed by allantoinase: allB (ACE1N8_29490).
6) Allantoate <=> Urea. Allantoate + H2O <=> (S)-Ureidoglycolate + Urea (R02422, EC 3.5.3.4). Catalysed by allantoicase: alc (ACE1N8_29495).

Glycine cleavage system (module M00621, complete in this genome)
1) Glycine + Lipoylprotein <=> [Protein]-S8-aminomethyldihydrolipoyllysine + CO2 (R03425, EC 1.4.4.2). Catalysed by glycine cleavage system P protein (glycine dehydrogenase): gcvP (ACE1N8_05370).
2) [Protein]-S8-aminomethyldihydrolipoyllysine + Tetrahydrofolate <=> Dihydrolipoylprotein + 5,10-Methylenetetrahydrofolate + Ammonia (R04125, EC 2.1.2.10). Catalysed by glycine cleavage system T protein (aminomethyltransferase): gcvT (ACE1N8_25140).
3) Dihydrolipoylprotein <=> Lipoylprotein. Dihydrolipoylprotein + NAD+ <=> Lipoylprotein + NADH + H+ (R03815, EC 1.8.1.4). Catalysed by dihydrolipoyl dehydrogenase: lpdA.
4) From the substrate of step 2: Glycine + Tetrahydrofolate <=> Ammonia + 5,10-Methylenetetrahydrofolate. Glycine + Tetrahydrofolate + NAD+ <=> 5,10-Methylenetetrahydrofolate + Ammonia + CO2 + NADH + H+ (R01221, EC 1.4.1.27). Catalysed by glycine cleavage system P protein (glycine dehydrogenase): gcvP; dihydrolipoyl dehydrogenase: lpdA; glycine cleavage system T protein (aminomethyltransferase): gcvT; glycine cleavage system H protein: gcvH (ACE1N8_25135).

Lipoic acid biosynthesis, plants and bacteria, octanoyl-ACP => dihydrolipoyl-E2/H (module M00881, complete in this genome)
1) Octanoyl-[acp] <=> [Lipoyl-carrier protein E2]-N6-octanoyl-L-lysine. Octanoyl-[acp] + Lipoyl-carrier protein E2 <=> [Lipoyl-carrier protein E2]-N6-octanoyl-L-lysine + Acyl-carrier protein (R12427, EC 2.3.1.181). Catalysed by lipoyl(octanoyl) transferase: lipB (ACE1N8_09645).
2) [Lipoyl-carrier protein E2]-N6-octanoyl-L-lysine <=> Enzyme N6-(dihydrolipoyl)lysine. [Lipoyl-carrier protein E2]-N6-octanoyl-L-lysine + [Fe-S] cluster scaffold protein carrying a [4Fe-4S]2+ cluster + 2 S-Adenosyl-L-methionine + 2 Reduced [2Fe-2S] ferredoxin + 8 H+ <=> Enzyme N6-(dihydrolipoyl)lysine + [Fe-S] cluster scaffold protein + 2 Hydrogen sulfide + 4 Fe2+ + 2 L-Methionine + 2 5'-Deoxyadenosine + 2 Oxidized [2Fe-2S] ferredoxin (R12423, EC 2.8.1.8). Catalysed by lipoyl synthase: lipA (ACE1N8_09650).
3) From the substrate of step 1: Octanoyl-[acp] <=> [Glycine cleavage system H]-N6-octanoyl-L-lysine. Octanoyl-[acp] + Glycine cleavage system H <=> [Glycine cleavage system H]-N6-octanoyl-L-lysine + Acyl-carrier protein (R12428, EC 2.3.1.181). Catalysed by lipoyl(octanoyl) transferase: lipB.
4) [Glycine cleavage system H]-N6-octanoyl-L-lysine <=> Dihydrolipoylprotein. [Glycine cleavage system H]-N6-octanoyl-L-lysine + [Fe-S] cluster scaffold protein carrying a [4Fe-4S]2+ cluster + 2 S-Adenosyl-L-methionine + 2 Reduced [2Fe-2S] ferredoxin + 8 H+ <=> Dihydrolipoylprotein + [Fe-S] cluster scaffold protein + 2 Hydrogen sulfide + 4 Fe2+ + 2 L-Methionine + 2 5'-Deoxyadenosine + 2 Oxidized [2Fe-2S] ferredoxin (R12424, EC 2.8.1.8). Catalysed by lipoyl synthase: lipA.

Ornithine-ammonia cycle (module M00978, complete in this genome)
1) Ammonia <=> L-Glutamine. Reaction R00253.
2) L-Glutamine <=> Carbamoyl phosphate. 2 ATP + L-Glutamine + HCO3- + H2O <=> 2 ADP + Orthophosphate + L-Glutamate + Carbamoyl phosphate (R00575, EC 6.3.5.5). Catalysed by carbamoyl-phosphate synthase large subunit: carB (ACE1N8_05865); carbamoyl-phosphate synthase small subunit: carA (ACE1N8_05870).
3) Carbamoyl phosphate <=> L-Citrulline. Carbamoyl phosphate + L-Ornithine <=> Orthophosphate + L-Citrulline (R01398, EC 2.1.3.3). Catalysed by ornithine carbamoyltransferase: argF (ACE1N8_27825).
4) L-Citrulline <=> N-(L-Arginino)succinate. Reaction R01954.
5) N-(L-Arginino)succinate <=> L-Arginine. N-(L-Arginino)succinate <=> Fumarate + L-Arginine (R01086, EC 4.3.2.1). Catalysed by argininosuccinate lyase: argH (ACE1N8_06330).
6) L-Arginine <=> CO2 + Ammonia. L-Arginine + 2 H2O <=> L-Ornithine + CO2 + 2 Ammonia (R13308, EC 3.5.3.27). Catalysed by arginine dihydrolase: ddaH (ACE1N8_04830).

Serine biosynthesis, glycerate-3P => serine (module M00020, complete in this genome)
1) 3-Phospho-D-glycerate <=> 3-Phosphonooxypyruvate. 3-Phospho-D-glycerate + NAD+ <=> 3-Phosphonooxypyruvate + NADH + H+ (R01513, EC 1.1.1.95). Catalysed by D-3-phosphoglycerate dehydrogenase / 2-oxoglutarate reductase: serA (ACE1N8_25350).
2) 3-Phosphonooxypyruvate <=> O-Phospho-L-serine. O-Phospho-L-serine + 2-Oxoglutarate <=> 3-Phosphonooxypyruvate + L-Glutamate (R04173, EC 2.6.1.52). Catalysed by phosphoserine aminotransferase: serC (ACE1N8_15515).
3) O-Phospho-L-serine <=> L-Serine. O-Phospho-L-serine + H2O <=> L-Serine + Orthophosphate (R00582, EC 3.1.3.3). Catalysed by phosphoserine phosphatase: serB (ACE1N8_07535).

Coenzyme A biosynthesis, pantothenate => CoA (module M00120, complete in this genome)
1) Pantothenate <=> D-4'-Phosphopantothenate. ATP + Pantothenate <=> ADP + D-4'-Phosphopantothenate (R03018, EC 2.7.1.33). Catalysed by type I pantothenate kinase: coaA (ACE1N8_21175).
2) D-4'-Phosphopantothenate <=> (R)-4'-Phosphopantothenoyl-L-cysteine. Reaction R04230 or R04231.
3) (R)-4'-Phosphopantothenoyl-L-cysteine <=> Pantetheine 4'-phosphate. Reaction R03269.
4) Pantetheine 4'-phosphate <=> Dephospho-CoA. ATP + Pantetheine 4'-phosphate <=> Diphosphate + Dephospho-CoA (R03035, EC 2.7.7.3). Catalysed by pantetheine-phosphate adenylyltransferase: coaD (ACE1N8_25610).
5) Dephospho-CoA <=> CoA. ATP + Dephospho-CoA <=> ADP + CoA (R00130, EC 2.7.1.24). Catalysed by dephospho-CoA kinase: coaE (ACE1N8_08615).

Assimilatory sulfate reduction, sulfate => H2S (module M00176, complete in this genome)
1) Sulfate <=> Adenylyl sulfate. ATP + Sulfate <=> Diphosphate + Adenylyl sulfate (R00529, EC 2.7.7.4). Catalysed by sulfate adenylyltransferase subunit 2: cysD (ACE1N8_28850).
2) Adenylyl sulfate <=> 3'-Phosphoadenylyl sulfate. ATP + Adenylyl sulfate <=> ADP + 3'-Phosphoadenylyl sulfate (R00509, EC 2.7.1.25). Catalysed by adenylylsulfate kinase: cysC (ACE1N8_28855).
3) 3'-Phosphoadenylyl sulfate <=> Sulfite. Thioredoxin + 3'-Phosphoadenylyl sulfate <=> Thioredoxin disulfide + Sulfite + Adenosine 3',5'-bisphosphate (R02021, EC 1.8.4.8). Catalysed by phosphoadenosine phosphosulfate reductase: ACE1N8_28860.
4) Sulfite <=> Hydrogen sulfide. Reaction R00858 or R00859.

UDP-Glc biosynthesis, Glc => UDP-Glc (module M00549, complete in this genome)
1) alpha-D-Glucose <=> alpha-D-Glucose 6-phosphate. Reaction R02189 (ppgK), as in step 1 of module M00001.
2) alpha-D-Glucose 6-phosphate <=> D-Glucose 1-phosphate. D-Glucose 1-phosphate <=> alpha-D-Glucose 6-phosphate (R00959, EC 5.4.2.2). Catalysed by phosphoglucomutase: pgm (ACE1N8_02655).
3) D-Glucose 1-phosphate <=> UDP-glucose. UTP + D-Glucose 1-phosphate <=> Diphosphate + UDP-glucose (R00289, EC 2.7.7.9). Catalysed by UTP--glucose-1-phosphate uridylyltransferase: galU (ACE1N8_14945).

Galactose degradation, Leloir pathway, galactose => alpha-D-glucose-1P (module M00632, complete in this genome)
1) D-Galactose <=> alpha-D-Galactose (R10619, EC 5.1.3.3). Catalysed by aldose 1-epimerase: ACE1N8_10930.
2) alpha-D-Galactose <=> alpha-D-Galactose 1-phosphate. ATP + alpha-D-Galactose <=> ADP + alpha-D-Galactose 1-phosphate (R01092, EC 2.7.1.6). Catalysed by galactokinase: galK (ACE1N8_14720).
3) alpha-D-Galactose 1-phosphate + UDP-glucose <=> UDP-alpha-D-galactose + D-Glucose 1-phosphate. Reaction R00955.
4) UDP-alpha-D-galactose <=> UDP-glucose. UDP-glucose <=> UDP-alpha-D-galactose (R00291, EC 5.1.3.2). Catalysed by UDP-glucose 4-epimerase: galE (ACE1N8_31245).

Dissimilatory nitrate reduction, nitrate => ammonia (module M00530, complete in this genome)
1) Nitrate <=> Nitrite. Nitrite + Acceptor + H2O <=> Nitrate + Reduced acceptor (R00798, EC 1.7.99.-). Catalysed by nitrate reductase / nitrite oxidoreductase, beta subunit: narH (ACE1N8_02170), narH (ACE1N8_02235); assimilatory nitrate reductase catalytic subunit: ACE1N8_11365; nitrate reductase gamma subunit: narI (ACE1N8_02160), narI (ACE1N8_02245). Alternatively: Nitrate + Hydroquinone <=> Nitrite + Quinone + H2O (R09497, EC 1.7.5.1). Catalysed by nitrate reductase / nitrite oxidoreductase, beta subunit: narH; nitrate reductase gamma subunit: narI.
2) Nitrite <=> Ammonia. Ammonia + 3 NAD+ + 2 H2O <=> Nitrite + 3 NADH + 3 H+ (R00787, EC 1.7.1.15). Catalysed by nitrite reductase (NADH) small subunit: nirD (ACE1N8_11400).

Leucine biosynthesis, 2-oxoisovalerate => 2-oxoisocaproate (module M00432, complete in this genome)
1) 3-Methyl-2-oxobutanoic acid + Acetyl-CoA <=> alpha-Isopropylmalate. alpha-Isopropylmalate + CoA <=> Acetyl-CoA + 3-Methyl-2-oxobutanoic acid + H2O (R01213, EC 2.3.3.13). Catalysed by 2-isopropylmalate synthase: leuA (ACE1N8_11580), cimA (ACE1N8_25400).
2) alpha-Isopropylmalate => (2R,3S)-3-Isopropylmalate. alpha-Isopropylmalate <=> 2-Isopropylmaleate + H2O (R03968, EC 4.2.1.33). Catalysed by 3-isopropylmalate/(R)-2-methylmalate dehydratase large subunit: leuC (ACE1N8_25525); 3-isopropylmalate/(R)-2-methylmalate dehydratase small subunit: leuD (ACE1N8_25530). Then: (2R,3S)-3-Isopropylmalate <=> 2-Isopropylmaleate + H2O (R04001, EC 4.2.1.33). Catalysed by 3-isopropylmalate/(R)-2-methylmalate dehydratase large subunit: leuC; 3-isopropylmalate/(R)-2-methylmalate dehydratase small subunit: leuD.
3) (2R,3S)-3-Isopropylmalate <=> 4-Methyl-2-oxopentanoate. Reaction R04426 then R01652.

UDP-GlcNAc biosynthesis, prokaryotes, Fru-6P => UDP-GlcNAc (module M00909, complete in this genome)
1) D-Fructose 6-phosphate <=> D-Glucosamine 6-phosphate. L-Glutamine + D-Fructose 6-phosphate <=> L-Glutamate + D-Glucosamine 6-phosphate (R00768, EC 2.6.1.16). Catalysed by glutamine---fructose-6-phosphate transaminase (isomerizing): glmS (ACE1N8_12915), glmS (ACE1N8_21185).
2) D-Glucosamine 6-phosphate <=> alpha-D-Glucosamine 1-phosphate. Reaction R02060.
